Organism: Homo sapiens
Category: Metabolite Pathway / Metabolic

Summary
A triglyceride (TG, triacylglycerol, TAG, or triacylglyceride) is an ester derived from glycerol and three fatty acids. Triglycerides are the main constituents of body fat in humans and other animals, as well as vegetable fat. They are also present in the blood to enable the bidirectional transference of adipose fat and blood glucose from the liver, and are a major component of human skin oils. (Wikipedia) De novo biosynthesis of triglycerides is also known as the phosphatidic acid pathway, and it is mainly associated with the liver and adipose tissue. All membrane-localized enzymes are coloured dark green in the image. First, dihydroxyacetone phosphate (or glycerone phosphate) from glycolysis is used by the cytosolic enzyme glycerol-3-phosphate dehydrogenase [NAD(+)] to synthesize sn-glycerol 3-phosphate. Second, the mitochondrial outer membrane enzyme glycerol-3-phosphate acyltransferase esterifies an acyl-group to the sn-1 position of sn-glycerol 3-phosphate to form 1-acyl-sn-glycerol 3-phosphate (lysophosphatidic acid or LPA). The next three steps are localized to the endoplasmic reticulum membrane. The enzyme 1-acyl-sn-glycerol-3-phosphate acyltransferase converts LPA into phosphatidic acid (1,2-diacyl-sn-glycerol 3-phosphate) by esterifying an acyl-group to the sn-2 position of the glycerol backbone. Next, magnesium-dependent phosphatidate phosphatase catalyzes the conversion of phosphatidic acid into diacylglycerol. Last, the enzyme diacylglycerol O-acyltransferase synthesizes triacylglycerol from diacylglycerol and a fatty acyl-CoA.

Proteins
Glycerol-3-phosphate acyltransferase 1, mitochondrial (GPAM, Q9HCL2); Glycerol-3-phosphate dehydrogenase [NAD(+)], cytoplasmic (GPD1, P21695); 1-acyl-sn-glycerol-3-phosphate acyltransferase alpha (AGPAT1, Q99943); Diacylglycerol O-acyltransferase 1 (DGAT1, O75907); Phosphatidate phosphatase LPIN1 (LPIN1, Q14693)

Metabolites
Coenzyme A; DG(20:0/20:4(8Z,11Z,14Z,17Z)/0:0); Dihydroxyacetone phosphate; Eicosanoyl-CoA; Eicosatetraenoyl-CoA; Glycerol 3-phosphate; Hydrogen Ion; LPA(20:0/0:0); Myristoleoyl-CoA; NAD; NADH; PA(20:0/20:4(8Z,11Z,14Z,17Z)); Phosphate; TG(20:0/20:4(8Z,11Z,14Z,17Z)/14:1(9Z)); Water

Steps
1. NADH + Dihydroxyacetone phosphate + Hydrogen Ion => NAD + Glycerol 3-phosphate; enzyme: Glycerol-3-phosphate dehydrogenase [NAD(+)], cytoplasmic (GPD1)
2. Eicosanoyl-CoA + Glycerol 3-phosphate => Coenzyme A + LPA(20:0/0:0); enzyme: Glycerol-3-phosphate acyltransferase 1, mitochondrial (GPAM)
3. LPA(20:0/0:0) + Eicosatetraenoyl-CoA => Coenzyme A + PA(20:0/20:4(8Z,11Z,14Z,17Z)); enzyme: 1-acyl-sn-glycerol-3-phosphate acyltransferase alpha (AGPAT1)
4. PA(20:0/20:4(8Z,11Z,14Z,17Z)) + Water => DG(20:0/20:4(8Z,11Z,14Z,17Z)/0:0) + Phosphate; enzyme: Phosphatidate phosphatase LPIN1 (LPIN1)
5. Myristoleoyl-CoA + DG(20:0/20:4(8Z,11Z,14Z,17Z)/0:0) => Coenzyme A + TG(20:0/20:4(8Z,11Z,14Z,17Z)/14:1(9Z)); enzyme: Diacylglycerol O-acyltransferase 1 (DGAT1)

Linked pathways
Glycolysis via Dihydroxyacetone phosphate

References
PMID 18238778, PMID 21873652, PMID 16214399, PMID 8944226, PMID 24549054, PMID 7772607, PMID 14702039, PMID 17974005

Pathway: De Novo Triacylglycerol Biosynthesis TG(20:0/20:4(8Z,11Z,14Z,17Z)/14:1(9Z)) (SMP0019389, PW020264)